Pathway: Carbapenem biosynthesis - Alteromonas macleodii ATCC 27126
KEGG pathway amac00332
Organism: Alteromonas macleodii ATCC 27126 (Prokaryotes > Bacteria > other Gammaproteobacteria > Alteromonas)
Projected from a reference pathway through KEGG orthologs, so not all of it need apply to this organism.
Class: Metabolism > Biosynthesis of other secondary metabolites

Carbapenems are broad-spectrum beta-lactam antibiotics, which are often considered as the antibiotics of last resort. A naturally occurring carbapenem, thienamycin, was first discovered in Streptomyces cattleya. This diagram shows how a simple carbapenem, carbapenem-3-carboxylate, is synthesized from malonyl-CoA and pyrroline-5-carboxylate. For structurally complex carbapenems, such as thienamycin, olivanic acid, epi-thienamycin and carbapenems of the OA-6129 group, uncertainty remains about the mechanism and timing for the inversion of the C-5 carbapenam bridgehead, the desaturation of the C-2/C-3 bond and the attachment of the C-2 and C-6 side chains.

Reactions
L-Glutamate => L-Glutamyl 5-phosphate. ATP + L-Glutamate <=> ADP + L-Glutamyl 5-phosphate (R00239, EC 2.7.2.11). Catalysed by glutamate 5-kinase: MASE_08760, MASE_19575.
L-Glutamyl 5-phosphate => L-Glutamate 5-semialdehyde. L-Glutamate 5-semialdehyde + Orthophosphate + NADP+ <=> L-Glutamyl 5-phosphate + NADPH + H+ (R03313, EC 1.2.1.41). Catalysed by glutamate-5-semialdehyde dehydrogenase: MASE_08765.
